Cardiolipin Biosynthesis CL(10:0/i-16:0/18:0/18:0) (SMP0181679, PW183371)

Organism: Homo sapiens
Category: Metabolic

Summary:
Cardiolipin (CL) is an important component of the inner mitochondrial membrane where it constitutes about 20% of the total lipid composition. It is essential for the optimal function of numerous enzymes that are involved in mitochondrial energy metabolism (Wikipedia). Cardiolipin biosynthesis occurs mainly in the mitochondria, but there also exists an alternative synthesis route for CDP-diacylglycerol that takes place in the endoplasmic reticulum. This second route may supplement this pathway. All membrane-localized enzymes are coloured dark green in the image. First, dihydroxyacetone phosphate (or glycerone phosphate) from glycolysis is used by the cytosolic enzyme glycerol-3-phosphate dehydrogenase [NAD(+)] to synthesize sn-glycerol 3-phosphate. Second, the mitochondrial outer membrane enzyme glycerol-3-phosphate acyltransferase esterifies an acyl-group to the sn-1 position of sn-glycerol 3-phosphate to form 1-acyl-sn-glycerol 3-phosphate (lysophosphatidic acid or LPA). Third, the enzyme 1-acyl-sn-glycerol-3-phosphate acyltransferase converts LPA into phosphatidic acid (PA or 1,2-diacyl-sn-glycerol 3-phosphate) by esterifying an acyl-group to the sn-2 position of the glycerol backbone. PA is then transferred to the inner mitochondrial membrane to continue cardiolipin synthesis. Fourth, magnesium-dependent phosphatidate cytidylyltransferase catalyzes the conversion of PA into CDP-diacylglycerol. Fifth, CDP-diacylglycerol--glycerol-3-phosphate 3-phosphatidyltransferase synthesizes phosphatidylglycerophosphate (PGP). Sixth, phosphatidylglycerophosphatase and protein-tyrosine phosphatase dephosphorylates PGP to form phosphatidylglycerol (PG). Last, cardiolipin synthase catalyzes the synthesis of cardiolipin by transferring a phosphatidyl group from a second CDP-diacylglycerol to PG. It requires a divalent metal cation cofactor.

Proteins:
Glycerol-3-phosphate dehydrogenase [NAD(+)], cytoplasmic (GPD1, P21695); 1-Acyl-sn-glycerol-3-phosphate acyltransferase epsilon (AGPAT5, Q9NUQ2); Phosphatidate cytidylyltransferase 2 (CDS2, O95674); CDP-diacylglycerol--glycerol-3-phosphate 3-phosphatidyltransferase, mitochondrial (PGS1, Q32NB8); Phosphatidylglycerophosphatase and protein-tyrosine phosphatase 1 (PTPMT1, Q8WUK0); Cardiolipin synthase (CRLS1, Q9UJA2); Glycerol-3-phosphate acyltransferase

Genes in the diagram:
GPAM

Metabolites:
CDP-DG(18:0/18:0); Coenzyme A; Cytidine monophosphate; Cytidine triphosphate; Decanoyl-CoA; Dihydroxyacetone phosphate; Glycerol 3-phosphate; Hydrogen Ion; Isohexadecanoyl-CoA; LysoPA(10:0/0:0); NAD; NADH; PA(10:0/i-16:0); PG(16:0/16:0); Phosphate; Pyrophosphate; Water

Reactions among these elements:
1. Dihydroxyacetone phosphate + NADH => Glycerol 3-phosphate + NAD; catalyst: Glycerol-3-phosphate dehydrogenase [NAD(+)], cytoplasmic (GPD1)
2. Decanoyl-CoA + Glycerol 3-phosphate => Coenzyme A + LysoPA(10:0/0:0); catalyst: Glycerol-3-phosphate acyltransferase (GPAM), glycerol-3-phosphate acyltransferase
3. LysoPA(10:0/0:0) + Isohexadecanoyl-CoA => Coenzyme A + PA(10:0/i-16:0); catalyst: 1-Acyl-sn-glycerol-3-phosphate acyltransferase epsilon

References:
PMID 16678169, PMID 21173190, PMID 22409430, PMID 18238778, PMID 16460752, PMID 24549054, PMID 7772607, PMID 14702039, PMID 17974005